One subsystem of modelPP_Amylase (edkerk/pcSecYeastSpecies), a genome-scale metabolic model of Komagataella phaffii GS115: 6212 reactions and 186 genes (part 26 of 29).
The model file names no subsystems; reactions are grouped by the subsystem or pathway that their identifiers have in BiGG, VMH, KEGG or MetaCyc, so a group may be only a fragment of its pathway.

5345. PAS_chr2-1_0589_export sp to cytosol
   PAS_chr2-1_0589_sp [endoplasmic reticulum] -> PAS_chr2-1_0589_sp [cytoplasm]

5346. PAS chr2-1 0589 M9 ERADM sec Sbh1p Sss1p Ssh1p Cdc48p Ubx2p Ufd1p Npl4p complex
   8 Ubiquitin_for_Transfer [cytoplasm] + PAS_chr2-1_0589_M9_misf_G5 [endoplasmic reticulum] -> 8 Ubiquitin [cytoplasm] + PAS_chr2-1_0589_M9_misf_G6 [cytoplasm]

5347. PAS chr2-1 0589 M9 ERAD sec Dsk2p Rad23p Png1p Uba1p complex
   PAS_chr2-1_0589_M9_misf_G6 [cytoplasm] -> 2 N-Acetyl-D-glucosamine 1-phosphate [cytoplasm] + 7 D-Mannose [endoplasmic reticulum] + PAS_chr2-1_0589_misfolding [cytoplasm]

5348. PAS_chr2-1_0589_M8_COPII_common_ERGLA_Sec12p_Sar1p_Sec23p_Sec24p_Erv29p COPII formation
   PAS_chr2-1_0589_M8_COP_coated [endoplasmic reticulum] -> PAS_chr2-1_0589_M8_COP_coated [cytoplasm]

5349. PAS_chr2-1_0589_M8_COPII_common_ERGLA_Ypt1p_Uso1p_bug1p_Bet3p_Bet5p_Trs20p_Trs23p_Trs31p_Trs33p COPII fusion
   H2O [cytoplasm] + GTP [cytoplasm] + PAS_chr2-1_0589_M8_COP_coated [cytoplasm] -> H+ [cytoplasm] + Phosphate [cytoplasm] + GDP [cytoplasm] + PAS_chr2-1_0589_M8 [Golgi]

5350. PAS chr2-1 0589 M8 GNG G4 mature GLER COPI formation Arf1p Gea2p Rer1p Erd2p Cop1p Sec26p Sec27p Sec21p Ret2p Sec28p Ret3p
   2 H2O [cytoplasm] + 2 GTP [cytoplasm] + PAS_chr2-1_0589_M8_GNG_G4_mature [Golgi] -> 2 H+ [cytoplasm] + 2 Phosphate [cytoplasm] + 2 GDP [cytoplasm] + PAS_chr2-1_0589_M8_GNG_G4_mature_COPI_G1 [cytoplasm]

5351. PAS chr2-1 0589 M8 GNG G4 mature GLER COPI uncoating and fission Rer1p Ret2p Cop1p Sec27p Sec21p Bet1p
   PAS_chr2-1_0589_M8_GNG_G4_mature_COPI_G1 [cytoplasm] -> PAS_chr2-1_0589_mature [endoplasmic reticulum]

5352. PAS_chr2-1_0589_M8_GNG_G4_mature_GLER3_final demand
   PAS_chr2-1_0589_mature [endoplasmic reticulum] -> PAS_chr2-1_0589_folding [endoplasmic reticulum membrane]

5353. PAS_chr2-1_0633 Signal peptidase
   H2O [cytoplasm] + PAS_chr2-1_0633_translocate_3 [cytoplasm] -> PAS_chr2-1_0633 [endoplasmic reticulum] + PAS_chr2-1_0633_sp [endoplasmic reticulum]

5354. PAS_chr2-1_0633_export sp to cytosol
   PAS_chr2-1_0633_sp [endoplasmic reticulum] -> PAS_chr2-1_0633_sp [cytoplasm]

5355. PAS_chr2-1_0633_Survaliancecplx formation of misfoled protein_Yos9p_Hrd1p_Hrd3p
   8 Ubiquitin_for_Transfer [cytoplasm] + PAS_chr2-1_0633_misf_G5 [endoplasmic reticulum] -> 8 Ubiquitin [cytoplasm] + PAS_chr2-1_0633_misf_G6 [cytoplasm]

5356. PAS_chr2-1_0633_COPII_common_ERGLA_Sec12p_Sar1p_Sec23p_Sec24p_Erv29p COPII formation
   PAS_chr2-1_0633_COP_coated [endoplasmic reticulum] -> PAS_chr2-1_0633_COP_coated [cytoplasm]

5357. PAS_chr2-1_0633_COPII_common_ERGLA_Ypt1p_Uso1p_Bet3p_Bet5p_Trs20p_Trs23p_Trs31p_Trs33p COPII fusion
   H2O [cytoplasm] + GTP [cytoplasm] + PAS_chr2-1_0633_COP_coated [cytoplasm] -> H+ [cytoplasm] + Phosphate [cytoplasm] + GDP [cytoplasm] + PAS_chr2-1_0633 [Golgi]

5358. PAS chr2-1 0633 mature GLER COPI formation Arf1p Gea2p Rer1p Erd2p Cop1p Sec26p Sec27p Sec21p Ret2p Sec28p Ret3p
   2 H2O [cytoplasm] + 2 GTP [cytoplasm] + PAS_chr2-1_0633_mature [Golgi] -> 2 H+ [cytoplasm] + 2 Phosphate [cytoplasm] + 2 GDP [cytoplasm] + PAS_chr2-1_0633_mature_COPI_G1 [cytoplasm]

5359. PAS chr2-1 0633 mature GLER COPI uncoating and fission Rer1p Ret2p Cop1p Sec27p Sec21p Bet1p
   PAS_chr2-1_0633_mature_COPI_G1 [cytoplasm] -> PAS_chr2-1_0633_mature [endoplasmic reticulum]

5360. PAS_chr2-1_0633_mature_GLER3_final demand
   PAS_chr2-1_0633_mature [endoplasmic reticulum] -> PAS_chr2-1_0633_folding [endoplasmic reticulum membrane]

5361. PAS_chr2-1_0636 Signal peptidase
   H2O [cytoplasm] + PAS_chr2-1_0636_translocate_3 [cytoplasm] -> PAS_chr2-1_0636 [endoplasmic reticulum] + PAS_chr2-1_0636_sp [endoplasmic reticulum]

5362. PAS_chr2-1_0636_export sp to cytosol
   PAS_chr2-1_0636_sp [endoplasmic reticulum] -> PAS_chr2-1_0636_sp [cytoplasm]

5363. PAS chr2-1 0636 M9 ERADM sec Sbh1p Sss1p Ssh1p Cdc48p Ubx2p Ufd1p Npl4p complex
   8 Ubiquitin_for_Transfer [cytoplasm] + PAS_chr2-1_0636_M9_misf_G5 [endoplasmic reticulum] -> 8 Ubiquitin [cytoplasm] + PAS_chr2-1_0636_M9_misf_G6 [cytoplasm]

5364. PAS chr2-1 0636 M9 ERAD sec Dsk2p Rad23p Png1p Uba1p complex
   PAS_chr2-1_0636_M9_misf_G6 [cytoplasm] -> 2 N-Acetyl-D-glucosamine 1-phosphate [cytoplasm] + 7 D-Mannose [endoplasmic reticulum] + PAS_chr2-1_0636_misfolding [cytoplasm]

5365. PAS_chr2-1_0636_M8_COPII_common_ERGLA_Sec12p_Sar1p_Sec23p_Sec24p_Erv29p COPII formation
   PAS_chr2-1_0636_M8_COP_coated [endoplasmic reticulum] -> PAS_chr2-1_0636_M8_COP_coated [cytoplasm]

5366. PAS_chr2-1_0636_M8_COPII_common_ERGLA_Ypt1p_Uso1p_bug1p_Bet3p_Bet5p_Trs20p_Trs23p_Trs31p_Trs33p COPII fusion
   H2O [cytoplasm] + GTP [cytoplasm] + PAS_chr2-1_0636_M8_COP_coated [cytoplasm] -> H+ [cytoplasm] + Phosphate [cytoplasm] + GDP [cytoplasm] + PAS_chr2-1_0636_M8 [Golgi]

5367. PAS chr2-1 0636 M8 GNG G4 mature GLER COPI formation Arf1p Gea2p Rer1p Erd2p Cop1p Sec26p Sec27p Sec21p Ret2p Sec28p Ret3p
   2 H2O [cytoplasm] + 2 GTP [cytoplasm] + PAS_chr2-1_0636_M8_GNG_G4_mature [Golgi] -> 2 H+ [cytoplasm] + 2 Phosphate [cytoplasm] + 2 GDP [cytoplasm] + PAS_chr2-1_0636_M8_GNG_G4_mature_COPI_G1 [cytoplasm]

5368. PAS chr2-1 0636 M8 GNG G4 mature GLER COPI uncoating and fission Rer1p Ret2p Cop1p Sec27p Sec21p Bet1p
   PAS_chr2-1_0636_M8_GNG_G4_mature_COPI_G1 [cytoplasm] -> PAS_chr2-1_0636_mature [endoplasmic reticulum]

5369. PAS_chr2-1_0636_M8_GNG_G4_mature_GLER3_final demand
   PAS_chr2-1_0636_mature [endoplasmic reticulum] -> PAS_chr2-1_0636_folding [endoplasmic reticulum membrane]

5370. PAS_chr2-1_0644_Post_translation_PSTA_sec_BIP_NEFS_complex
   7 H2O [cytoplasm] + 7 ATP [cytoplasm] + PAS_chr2-1_0644_translocate_3 [cytoplasm] -> 7 H+ [cytoplasm] + 7 Phosphate [cytoplasm] + 7 ADP [cytoplasm] + PAS_chr2-1_0644 [endoplasmic reticulum]

5371. PAS_chr2-1_0644_Signal peptidase
   H2O [cytoplasm] + PAS_chr2-1_0644_translocate_3 [cytoplasm] -> PAS_chr2-1_0644 [endoplasmic reticulum] + PAS_chr2-1_0644_sp [endoplasmic reticulum]

5372. PAS_chr2-1_0644_export sp to cytosol
   PAS_chr2-1_0644_sp [endoplasmic reticulum] -> PAS_chr2-1_0644_sp [cytoplasm]

5373. PAS_chr2-1_0644_Survaliancecplx formation of misfoled protein_Yos9p_Hrd1p_Hrd3p
   8 Ubiquitin_for_Transfer [cytoplasm] + PAS_chr2-1_0644_misf_G5 [endoplasmic reticulum] -> 8 Ubiquitin [cytoplasm] + PAS_chr2-1_0644_misf_G6 [cytoplasm]

5374. PAS_chr2-1_0644_COPII_common_ERGLA_Sec12p_Sar1p_Sec23p_Sec24p_Erv29p COPII formation
   PAS_chr2-1_0644_COP_coated [endoplasmic reticulum] -> PAS_chr2-1_0644_COP_coated [cytoplasm]

5375. PAS_chr2-1_0644_COPII_common_ERGLA_Ypt1p_Uso1p_Bet3p_Bet5p_Trs20p_Trs23p_Trs31p_Trs33p COPII fusion
   H2O [cytoplasm] + GTP [cytoplasm] + PAS_chr2-1_0644_COP_coated [cytoplasm] -> H+ [cytoplasm] + Phosphate [cytoplasm] + GDP [cytoplasm] + PAS_chr2-1_0644 [Golgi]

5376. PAS chr2-1 0644 mature LDSV Arf1p Sec3p Sec5p Sec6p Sec8p Sec10p Sec15p Exo70p Exo84p Sec4p Chc1p Clc1p
   H2O [cytoplasm] + GTP [cytoplasm] + PAS_chr2-1_0644_mature [Golgi] -> H+ [cytoplasm] + Phosphate [cytoplasm] + GDP [cytoplasm] + PAS_chr2-1_0644_folding [cell envelope]

5377. sec_Sec13p_Sec31p_Sec16p_Sed4p_Sec5p_Sec17p_complex_formation
   PAS_chr4_0606_folding [endoplasmic reticulum membrane] + PAS_chr1-3_0057_folding [cytoplasm] + PAS_chr1-4_0231_folding [cytoplasm] + AT250_GQ_6804378_folding [endoplasmic reticulum membrane] + PAS_chr3_1229_folding [vacuole] + PAS_chr2-1_0644_folding [cell envelope] -> sec_Sec13p_Sec31p_Sec16p_Sed4p_Sec5p_Sec17p_complex [endoplasmic reticulum membrane]

5378. PAS_chr2-1_0699_Post_translation_PSTA_sec_BIP_NEFS_complex
   27 H2O [cytoplasm] + 27 ATP [cytoplasm] + PAS_chr2-1_0699_translocate_3 [cytoplasm] -> 27 H+ [cytoplasm] + 27 Phosphate [cytoplasm] + 27 ADP [cytoplasm] + PAS_chr2-1_0699 [endoplasmic reticulum]

5379. PAS_chr2-1_0699_Signal peptidase
   H2O [cytoplasm] + PAS_chr2-1_0699_translocate_3 [cytoplasm] -> PAS_chr2-1_0699 [endoplasmic reticulum] + PAS_chr2-1_0699_sp [endoplasmic reticulum]

5380. PAS_chr2-1_0699_export sp to cytosol
   PAS_chr2-1_0699_sp [endoplasmic reticulum] -> PAS_chr2-1_0699_sp [cytoplasm]

5381. PAS chr2-1 0699 M9 ERADM sec Sbh1p Sss1p Ssh1p Cdc48p Ubx2p Ufd1p Npl4p complex
   8 Ubiquitin_for_Transfer [cytoplasm] + PAS_chr2-1_0699_M9_misf_G5 [endoplasmic reticulum] -> 8 Ubiquitin [cytoplasm] + PAS_chr2-1_0699_M9_misf_G6 [cytoplasm]

5382. PAS chr2-1 0699 M9 ERAD sec Dsk2p Rad23p Png1p Uba1p complex
   PAS_chr2-1_0699_M9_misf_G6 [cytoplasm] -> 8 N-Acetyl-D-glucosamine 1-phosphate [cytoplasm] + 28 D-Mannose [endoplasmic reticulum] + PAS_chr2-1_0699_misfolding [cytoplasm]

5383. PAS_chr2-1_0699_M8_COPII_common_ERGLA_Sec12p_Sar1p_Sec23p_Sec24p_Erv29p COPII formation
   PAS_chr2-1_0699_M8_COP_coated [endoplasmic reticulum] -> PAS_chr2-1_0699_M8_COP_coated [cytoplasm]

5384. PAS_chr2-1_0699_M8_COPII_common_ERGLA_Ypt1p_Uso1p_bug1p_Bet3p_Bet5p_Trs20p_Trs23p_Trs31p_Trs33p COPII fusion
   H2O [cytoplasm] + GTP [cytoplasm] + PAS_chr2-1_0699_M8_COP_coated [cytoplasm] -> H+ [cytoplasm] + Phosphate [cytoplasm] + GDP [cytoplasm] + PAS_chr2-1_0699_M8 [Golgi]

5385. PAS chr2-1 0699 M8 GNG G4 mature GLER COPI formation Arf1p Gea2p Rer1p Erd2p Cop1p Sec26p Sec27p Sec21p Ret2p Sec28p Ret3p
   2 H2O [cytoplasm] + 2 GTP [cytoplasm] + PAS_chr2-1_0699_M8_GNG_G4_mature [Golgi] -> 2 H+ [cytoplasm] + 2 Phosphate [cytoplasm] + 2 GDP [cytoplasm] + PAS_chr2-1_0699_M8_GNG_G4_mature_COPI_G1 [cytoplasm]

5386. PAS chr2-1 0699 M8 GNG G4 mature GLER COPI uncoating and fission Rer1p Ret2p Cop1p Sec27p Sec21p Bet1p
   PAS_chr2-1_0699_M8_GNG_G4_mature_COPI_G1 [cytoplasm] -> PAS_chr2-1_0699_mature [endoplasmic reticulum]

5387. PAS_chr2-1_0699_M8_GNG_G4_mature_GLER3_final demand
   PAS_chr2-1_0699_mature [endoplasmic reticulum] -> PAS_chr2-1_0699_folding [endoplasmic reticulum membrane]

5388. PAS_chr2-1_0772_Post_translation_PSTA_sec_BIP_NEFS_complex
   11 H2O [cytoplasm] + 11 ATP [cytoplasm] + PAS_chr2-1_0772_translocate_3 [cytoplasm] -> 11 H+ [cytoplasm] + 11 Phosphate [cytoplasm] + 11 ADP [cytoplasm] + PAS_chr2-1_0772 [endoplasmic reticulum]

5389. PAS_chr2-1_0772_Signal peptidase
   H2O [cytoplasm] + PAS_chr2-1_0772_translocate_3 [cytoplasm] -> PAS_chr2-1_0772 [endoplasmic reticulum] + PAS_chr2-1_0772_sp [endoplasmic reticulum]

5390. PAS_chr2-1_0772_export sp to cytosol
   PAS_chr2-1_0772_sp [endoplasmic reticulum] -> PAS_chr2-1_0772_sp [cytoplasm]

5391. PAS chr2-1 0772 M9 ERADM sec Sbh1p Sss1p Ssh1p Cdc48p Ubx2p Ufd1p Npl4p complex
   8 Ubiquitin_for_Transfer [cytoplasm] + PAS_chr2-1_0772_M9_misf_G5 [endoplasmic reticulum] -> 8 Ubiquitin [cytoplasm] + PAS_chr2-1_0772_M9_misf_G6 [cytoplasm]

5392. PAS chr2-1 0772 M9 ERAD sec Dsk2p Rad23p Png1p Uba1p complex
   PAS_chr2-1_0772_M9_misf_G6 [cytoplasm] -> 2 N-Acetyl-D-glucosamine 1-phosphate [cytoplasm] + 7 D-Mannose [endoplasmic reticulum] + PAS_chr2-1_0772_misfolding [cytoplasm]

5393. PAS_chr2-1_0772_M8_COPII_common_ERGLA_Sec12p_Sar1p_Sec23p_Sec24p_Erv29p COPII formation
   PAS_chr2-1_0772_M8_COP_coated [endoplasmic reticulum] -> PAS_chr2-1_0772_M8_COP_coated [cytoplasm]

5394. PAS_chr2-1_0772_M8_COPII_common_ERGLA_Ypt1p_Uso1p_bug1p_Bet3p_Bet5p_Trs20p_Trs23p_Trs31p_Trs33p COPII fusion
   H2O [cytoplasm] + GTP [cytoplasm] + PAS_chr2-1_0772_M8_COP_coated [cytoplasm] -> H+ [cytoplasm] + Phosphate [cytoplasm] + GDP [cytoplasm] + PAS_chr2-1_0772_M8 [Golgi]

5395. PAS chr2-1 0772 M8 GNG G4 mature GLER COPI formation Arf1p Gea2p Rer1p Erd2p Cop1p Sec26p Sec27p Sec21p Ret2p Sec28p Ret3p
   2 H2O [cytoplasm] + 2 GTP [cytoplasm] + PAS_chr2-1_0772_M8_GNG_G4_mature [Golgi] -> 2 H+ [cytoplasm] + 2 Phosphate [cytoplasm] + 2 GDP [cytoplasm] + PAS_chr2-1_0772_M8_GNG_G4_mature_COPI_G1 [cytoplasm]

5396. PAS chr2-1 0772 M8 GNG G4 mature GLER COPI uncoating and fission Rer1p Ret2p Cop1p Sec27p Sec21p Bet1p
   PAS_chr2-1_0772_M8_GNG_G4_mature_COPI_G1 [cytoplasm] -> PAS_chr2-1_0772_mature [endoplasmic reticulum]

5397. PAS_chr2-1_0772_M8_GNG_G4_mature_GLER3_final demand
   PAS_chr2-1_0772_mature [endoplasmic reticulum] -> PAS_chr2-1_0772_folding [endoplasmic reticulum membrane]

5398. sec_MPOLI_complex_formation
   PAS_chr4_0103_folding [endoplasmic reticulum membrane] + PAS_chr2-1_0772_folding [endoplasmic reticulum membrane] -> sec_MPOLI_complex [Golgi membrane]

5399. PAS_chr2-2_0087_Post_translation_PSTA_sec_BIP_NEFS_complex
   5 H2O [cytoplasm] + 5 ATP [cytoplasm] + PAS_chr2-2_0087_translocate_3 [cytoplasm] -> 5 H+ [cytoplasm] + 5 Phosphate [cytoplasm] + 5 ADP [cytoplasm] + PAS_chr2-2_0087 [endoplasmic reticulum]

5400. PAS_chr2-2_0087_Signal peptidase
   H2O [cytoplasm] + PAS_chr2-2_0087_translocate_3 [cytoplasm] -> PAS_chr2-2_0087 [endoplasmic reticulum] + PAS_chr2-2_0087_sp [endoplasmic reticulum]

5401. PAS_chr2-2_0087_export sp to cytosol
   PAS_chr2-2_0087_sp [endoplasmic reticulum] -> PAS_chr2-2_0087_sp [cytoplasm]

5402. PAS_chr2-2_0087_Survaliancecplx formation of misfoled protein_Yos9p_Hrd1p_Hrd3p
   8 Ubiquitin_for_Transfer [cytoplasm] + PAS_chr2-2_0087_misf_G5 [endoplasmic reticulum] -> 8 Ubiquitin [cytoplasm] + PAS_chr2-2_0087_misf_G6 [cytoplasm]

5403. PAS_chr2-2_0087_COPII_common_ERGLA_Sec12p_Sar1p_Sec23p_Sec24p_Erv29p COPII formation
   PAS_chr2-2_0087_COP_coated [endoplasmic reticulum] -> PAS_chr2-2_0087_COP_coated [cytoplasm]

5404. PAS_chr2-2_0087_COPII_common_ERGLA_Ypt1p_Uso1p_Bet3p_Bet5p_Trs20p_Trs23p_Trs31p_Trs33p COPII fusion
   H2O [cytoplasm] + GTP [cytoplasm] + PAS_chr2-2_0087_COP_coated [cytoplasm] -> H+ [cytoplasm] + Phosphate [cytoplasm] + GDP [cytoplasm] + PAS_chr2-2_0087 [Golgi]

5405. PAS_chr2-2_0114_Post_translation_PSTA_sec_BIP_NEFS_complex
   9 H2O [cytoplasm] + 9 ATP [cytoplasm] + PAS_chr2-2_0114_translocate_3 [cytoplasm] -> 9 H+ [cytoplasm] + 9 Phosphate [cytoplasm] + 9 ADP [cytoplasm] + PAS_chr2-2_0114 [endoplasmic reticulum]

5406. PAS_chr2-2_0114_Signal peptidase
   H2O [cytoplasm] + PAS_chr2-2_0114_translocate_3 [cytoplasm] -> PAS_chr2-2_0114 [endoplasmic reticulum] + PAS_chr2-2_0114_sp [endoplasmic reticulum]

5407. PAS_chr2-2_0114_export sp to cytosol
   PAS_chr2-2_0114_sp [endoplasmic reticulum] -> PAS_chr2-2_0114_sp [cytoplasm]

5408. PAS_chr2-2_0114_ERADM_sec_Sbh1p_Sss1p_Ssh1p_Cdc48p_Ubx2p_Ufd1p_Npl4p_complex
   8 Ubiquitin_for_Transfer [cytoplasm] + PAS_chr2-2_0114_misf_G5 [endoplasmic reticulum] -> 8 Ubiquitin [cytoplasm] + PAS_chr2-2_0114_misf_G6 [cytoplasm]

5409. PAS_chr2-2_0114_COPII_common_ERGLA_Sec12p_Sar1p_Sec23p_Sec24p_Erv29p COPII formation
   PAS_chr2-2_0114_COP_coated [endoplasmic reticulum] -> PAS_chr2-2_0114_COP_coated [cytoplasm]

5410. PAS_chr2-2_0114_COPII_common_ERGLA_Ypt1p_Uso1p_bug1p_Bet3p_Bet5p_Trs20p_Trs23p_Trs31p_Trs33p COPII fusion
   H2O [cytoplasm] + GTP [cytoplasm] + PAS_chr2-2_0114_COP_coated [cytoplasm] -> H+ [cytoplasm] + Phosphate [cytoplasm] + GDP [cytoplasm] + PAS_chr2-2_0114 [Golgi]

5411. PAS chr2-2 0114 mature GLER COPI formation Arf1p Gea2p Rer1p Erd2p Cop1p Sec26p Sec27p Sec21p Ret2p Sec28p Ret3p
   2 H2O [cytoplasm] + 2 GTP [cytoplasm] + PAS_chr2-2_0114_mature [Golgi] -> 2 H+ [cytoplasm] + 2 Phosphate [cytoplasm] + 2 GDP [cytoplasm] + PAS_chr2-2_0114_mature_COPI_G1 [cytoplasm]

5412. PAS chr2-2 0114 mature GLER COPI uncoating and fission Rer1p Ret2p Cop1p Sec27p Sec21p Bet1p
   PAS_chr2-2_0114_mature_COPI_G1 [cytoplasm] -> PAS_chr2-2_0114_mature [endoplasmic reticulum]

5413. PAS_chr2-2_0114_mature_GLER3_final demand
   PAS_chr2-2_0114_mature [endoplasmic reticulum] -> PAS_chr2-2_0114_folding [endoplasmic reticulum membrane]

5414. PAS_chr2-2_0180_Post_translation_PSTA_sec_BIP_NEFS_complex
   4 H2O [cytoplasm] + 4 ATP [cytoplasm] + PAS_chr2-2_0180_translocate_3 [cytoplasm] -> 4 H+ [cytoplasm] + 4 Phosphate [cytoplasm] + 4 ADP [cytoplasm] + PAS_chr2-2_0180 [endoplasmic reticulum]

5415. PAS_chr2-2_0180_Signal peptidase
   H2O [cytoplasm] + PAS_chr2-2_0180_translocate_3 [cytoplasm] -> PAS_chr2-2_0180 [endoplasmic reticulum] + PAS_chr2-2_0180_sp [endoplasmic reticulum]

5416. PAS_chr2-2_0180_export sp to cytosol
   PAS_chr2-2_0180_sp [endoplasmic reticulum] -> PAS_chr2-2_0180_sp [cytoplasm]

5417. PAS_chr2-2_0180_M9_Survaliancecplx formation of misfoled protein_Yos9p_Hrd1p_Hrd3p
   8 Ubiquitin_for_Transfer [cytoplasm] + PAS_chr2-2_0180_M9_misf_G5 [endoplasmic reticulum] -> 8 Ubiquitin [cytoplasm] + PAS_chr2-2_0180_M9_misf_G6 [cytoplasm]

5418. PAS chr2-2 0180 M9 ERAD sec Dsk2p Rad23p Png1p Uba1p complex
   PAS_chr2-2_0180_M9_misf_G6 [cytoplasm] -> 2 N-Acetyl-D-glucosamine 1-phosphate [cytoplasm] + 7 D-Mannose [endoplasmic reticulum] + PAS_chr2-2_0180_misfolding [cytoplasm]

5419. PAS_chr2-2_0180_M8_COPII_common_ERGLA_Sec12p_Sar1p_Sec23p_Sec24p_Erv29p COPII formation
   PAS_chr2-2_0180_M8_COP_coated [endoplasmic reticulum] -> PAS_chr2-2_0180_M8_COP_coated [cytoplasm]

5420. PAS_chr2-2_0180_M8_COPII_common_ERGLA_Ypt1p_Uso1p_Bet3p_Bet5p_Trs20p_Trs23p_Trs31p_Trs33p COPII fusion
   H2O [cytoplasm] + GTP [cytoplasm] + PAS_chr2-2_0180_M8_COP_coated [cytoplasm] -> H+ [cytoplasm] + Phosphate [cytoplasm] + GDP [cytoplasm] + PAS_chr2-2_0180_M8 [Golgi]

5421. PAS chr2-2 0180 M8 GNG G4 mature GLER COPI formation Arf1p Gea2p Rer1p Erd2p Cop1p Sec26p Sec27p Sec21p Ret2p Sec28p Ret3p
   2 H2O [cytoplasm] + 2 GTP [cytoplasm] + PAS_chr2-2_0180_M8_GNG_G4_mature [Golgi] -> 2 H+ [cytoplasm] + 2 Phosphate [cytoplasm] + 2 GDP [cytoplasm] + PAS_chr2-2_0180_M8_GNG_G4_mature_COPI_G1 [cytoplasm]

5422. PAS chr2-2 0180 M8 GNG G4 mature GLER COPI uncoating and fission Rer1p Ret2p Cop1p Sec27p Sec21p Bet1p
   PAS_chr2-2_0180_M8_GNG_G4_mature_COPI_G1 [cytoplasm] -> PAS_chr2-2_0180_mature [endoplasmic reticulum]

5423. PAS_chr2-2_0185_Post_translation_PSTA_sec_BIP_NEFS_complex
   9 H2O [cytoplasm] + 9 ATP [cytoplasm] + PAS_chr2-2_0185_translocate_3 [cytoplasm] -> 9 H+ [cytoplasm] + 9 Phosphate [cytoplasm] + 9 ADP [cytoplasm] + PAS_chr2-2_0185 [endoplasmic reticulum]

5424. PAS_chr2-2_0185_Signal peptidase
   H2O [cytoplasm] + PAS_chr2-2_0185_translocate_3 [cytoplasm] -> PAS_chr2-2_0185 [endoplasmic reticulum] + PAS_chr2-2_0185_sp [endoplasmic reticulum]

5425. PAS_chr2-2_0185_export sp to cytosol
   PAS_chr2-2_0185_sp [endoplasmic reticulum] -> PAS_chr2-2_0185_sp [cytoplasm]

5426. PAS_chr2-2_0185_ERADM_sec_Sbh1p_Sss1p_Ssh1p_Cdc48p_Ubx2p_Ufd1p_Npl4p_complex
   8 Ubiquitin_for_Transfer [cytoplasm] + PAS_chr2-2_0185_misf_G5 [endoplasmic reticulum] -> 8 Ubiquitin [cytoplasm] + PAS_chr2-2_0185_misf_G6 [cytoplasm]

5427. PAS_chr2-2_0185_COPII_common_ERGLA_Sec12p_Sar1p_Sec23p_Sec24p_Erv29p COPII formation
   PAS_chr2-2_0185_COP_coated [endoplasmic reticulum] -> PAS_chr2-2_0185_COP_coated [cytoplasm]

5428. PAS_chr2-2_0185_COPII_common_ERGLA_Ypt1p_Uso1p_bug1p_Bet3p_Bet5p_Trs20p_Trs23p_Trs31p_Trs33p COPII fusion
   H2O [cytoplasm] + GTP [cytoplasm] + PAS_chr2-2_0185_COP_coated [cytoplasm] -> H+ [cytoplasm] + Phosphate [cytoplasm] + GDP [cytoplasm] + PAS_chr2-2_0185 [Golgi]

5429. PAS chr2-2 0185 mature GLER COPI formation Arf1p Gea2p Rer1p Erd2p Cop1p Sec26p Sec27p Sec21p Ret2p Sec28p Ret3p
   2 H2O [cytoplasm] + 2 GTP [cytoplasm] + PAS_chr2-2_0185_mature [Golgi] -> 2 H+ [cytoplasm] + 2 Phosphate [cytoplasm] + 2 GDP [cytoplasm] + PAS_chr2-2_0185_mature_COPI_G1 [cytoplasm]

5430. PAS chr2-2 0185 mature GLER COPI uncoating and fission Rer1p Ret2p Cop1p Sec27p Sec21p Bet1p
   PAS_chr2-2_0185_mature_COPI_G1 [cytoplasm] -> PAS_chr2-2_0185_mature [endoplasmic reticulum]

5431. PAS_chr2-2_0185_mature_GLER3_final demand
   PAS_chr2-2_0185_mature [endoplasmic reticulum] -> PAS_chr2-2_0185_folding [endoplasmic reticulum membrane]

5432. PAS_chr2-2_0210_Post_translation_PSTA_sec_BIP_NEFS_complex
   2 H2O [cytoplasm] + 2 ATP [cytoplasm] + PAS_chr2-2_0210_translocate_3 [cytoplasm] -> 2 H+ [cytoplasm] + 2 Phosphate [cytoplasm] + 2 ADP [cytoplasm] + PAS_chr2-2_0210 [endoplasmic reticulum]

5433. PAS_chr2-2_0210_Signal peptidase
   H2O [cytoplasm] + PAS_chr2-2_0210_translocate_3 [cytoplasm] -> PAS_chr2-2_0210 [endoplasmic reticulum] + PAS_chr2-2_0210_sp [endoplasmic reticulum]

5434. PAS_chr2-2_0210_export sp to cytosol
   PAS_chr2-2_0210_sp [endoplasmic reticulum] -> PAS_chr2-2_0210_sp [cytoplasm]

5435. PAS_chr2-2_0210_ERADM_sec_Sbh1p_Sss1p_Ssh1p_Cdc48p_Ubx2p_Ufd1p_Npl4p_complex
   8 Ubiquitin_for_Transfer [cytoplasm] + PAS_chr2-2_0210_misf_G5 [endoplasmic reticulum] -> 8 Ubiquitin [cytoplasm] + PAS_chr2-2_0210_misf_G6 [cytoplasm]

5436. PAS_chr2-2_0210_COPII_common_ERGLA_Sec12p_Sar1p_Sec23p_Sec24p_Erv29p COPII formation
   PAS_chr2-2_0210_COP_coated [endoplasmic reticulum] -> PAS_chr2-2_0210_COP_coated [cytoplasm]

5437. PAS_chr2-2_0210_COPII_common_ERGLA_Ypt1p_Uso1p_bug1p_Bet3p_Bet5p_Trs20p_Trs23p_Trs31p_Trs33p COPII fusion
   H2O [cytoplasm] + GTP [cytoplasm] + PAS_chr2-2_0210_COP_coated [cytoplasm] -> H+ [cytoplasm] + Phosphate [cytoplasm] + GDP [cytoplasm] + PAS_chr2-2_0210 [Golgi]

5438. PAS chr2-2 0210 mature GLER COPI formation Arf1p Gea2p Rer1p Erd2p Cop1p Sec26p Sec27p Sec21p Ret2p Sec28p Ret3p
   2 H2O [cytoplasm] + 2 GTP [cytoplasm] + PAS_chr2-2_0210_mature [Golgi] -> 2 H+ [cytoplasm] + 2 Phosphate [cytoplasm] + 2 GDP [cytoplasm] + PAS_chr2-2_0210_mature_COPI_G1 [cytoplasm]

5439. PAS chr2-2 0210 mature GLER COPI uncoating and fission Rer1p Ret2p Cop1p Sec27p Sec21p Bet1p
   PAS_chr2-2_0210_mature_COPI_G1 [cytoplasm] -> PAS_chr2-2_0210_mature [endoplasmic reticulum]

5440. PAS_chr2-2_0210_mature_GLER3_final demand
   PAS_chr2-2_0210_mature [endoplasmic reticulum] -> PAS_chr2-2_0210_folding [endoplasmic reticulum membrane]

5441. PAS_chr2-2_0224_Post_translation_PSTA_sec_BIP_NEFS_complex
   4 H2O [cytoplasm] + 4 ATP [cytoplasm] + PAS_chr2-2_0224_translocate_3 [cytoplasm] -> 4 H+ [cytoplasm] + 4 Phosphate [cytoplasm] + 4 ADP [cytoplasm] + PAS_chr2-2_0224 [endoplasmic reticulum]

5442. PAS_chr2-2_0224_Signal peptidase
   H2O [cytoplasm] + PAS_chr2-2_0224_translocate_3 [cytoplasm] -> PAS_chr2-2_0224 [endoplasmic reticulum] + PAS_chr2-2_0224_sp [endoplasmic reticulum]

5443. PAS_chr2-2_0224_export sp to cytosol
   PAS_chr2-2_0224_sp [endoplasmic reticulum] -> PAS_chr2-2_0224_sp [cytoplasm]

5444. PAS_chr2-2_0224_OG_M1_Survaliancecplx formation of misfoled protein_Yos9p_Hrd1p_Hrd3p
   8 Ubiquitin_for_Transfer [cytoplasm] + PAS_chr2-2_0224_OG_M1_misf_G5 [endoplasmic reticulum] -> 8 Ubiquitin [cytoplasm] + PAS_chr2-2_0224_OG_M1_misf_G6 [cytoplasm]

5445. PAS chr2-2 0224 OG M1 ERAD sec Dsk2p Rad23p Png1p Uba1p complex
   PAS_chr2-2_0224_OG_M1_misf_G6 [cytoplasm] -> D-Mannose [endoplasmic reticulum] + PAS_chr2-2_0224_misfolding [cytoplasm]

5446. PAS_chr2-2_0224_OG_M1_COPII_common_ERGLA_Sec12p_Sar1p_Sec23p_Sec24p_Erv29p COPII formation
   PAS_chr2-2_0224_OG_M1_COP_coated [endoplasmic reticulum] -> PAS_chr2-2_0224_OG_M1_COP_coated [cytoplasm]

5447. PAS_chr2-2_0224_OG_M1_COPII_common_ERGLA_Ypt1p_Uso1p_Bet3p_Bet5p_Trs20p_Trs23p_Trs31p_Trs33p COPII fusion
   H2O [cytoplasm] + GTP [cytoplasm] + PAS_chr2-2_0224_OG_M1_COP_coated [cytoplasm] -> H+ [cytoplasm] + Phosphate [cytoplasm] + GDP [cytoplasm] + PAS_chr2-2_0224_OG_M1 [Golgi]

5448. PAS chr2-2 0224 OG M1 GOG G1 mature GLER COPI formation Arf1p Gea2p Rer1p Erd2p Cop1p Sec26p Sec27p Sec21p Ret2p Sec28p Ret3p
   2 H2O [cytoplasm] + 2 GTP [cytoplasm] + PAS_chr2-2_0224_OG_M1_GOG_G1_mature [Golgi] -> 2 H+ [cytoplasm] + 2 Phosphate [cytoplasm] + 2 GDP [cytoplasm] + PAS_chr2-2_0224_OG_M1_GOG_G1_mature_COPI_G1 [cytoplasm]

5449. PAS chr2-2 0224 OG M1 GOG G1 mature GLER COPI uncoating and fission Rer1p Ret2p Cop1p Sec27p Sec21p Bet1p
   PAS_chr2-2_0224_OG_M1_GOG_G1_mature_COPI_G1 [cytoplasm] -> PAS_chr2-2_0224_mature [endoplasmic reticulum]

5450. PAS_chr2-2_0350_Post_translation_PSTB_sec_Get1_Get2_complex
   PAS_chr2-2_0350_translocate_2 [cytoplasm] -> PAS_chr2-2_0350 [endoplasmic reticulum]

5451. PAS_chr2-2_0350_GPI_G6_OG_M1_Survaliancecplx formation of misfoled protein_Yos9p_Hrd1p_Hrd3p
   8 Ubiquitin_for_Transfer [cytoplasm] + PAS_chr2-2_0350_GPI_G6_OG_M1_misf_G5 [endoplasmic reticulum] -> 8 Ubiquitin [cytoplasm] + PAS_chr2-2_0350_GPI_G6_OG_M1_misf_G6 [cytoplasm]

5452. PAS chr2-2 0350 GPI G6 OG M1 ERAD sec Dsk2p Rad23p Png1p Uba1p complex
   PAS_chr2-2_0350_GPI_G6_OG_M1_misf_G6 [cytoplasm] -> D-Mannose [endoplasmic reticulum] + PAS_chr2-2_0350_misfolding [cytoplasm]

5453. PAS_chr2-2_0350_GPI_G6_OG_M1_COPII_GPI_ERGLB_Sec13p_Sec31p_Sec16p_Sed4p_Sec5p_Sec17p COPII formation
   PAS_chr2-2_0350_GPI_G6_OG_M1_GPI_G1_COP [endoplasmic reticulum] -> PAS_chr2-2_0350_GPI_G6_OG_M1_GPI_G2_COP [cytoplasm]

5454. PAS_chr2-2_0350_GPI_G6_OG_M1_COPII_GPI_ERGLB_Ypt1p_Uso1p_Bet3p_Bet5p_Trs20p_Trs23p_Trs31p_Trs33p_complex COPII fusion
   H2O [cytoplasm] + GTP [cytoplasm] + PAS_chr2-2_0350_GPI_G6_OG_M1_GPI_G2_COP [cytoplasm] -> H+ [cytoplasm] + Phosphate [cytoplasm] + GDP [cytoplasm] + PAS_chr2-2_0350_GPI_G6_OG_M1 [Golgi]

5455. PAS_chr2-2_0350_GPI_G6_OG_M1_GOG_G1_mature_Direct vacuol transit pathway_Apl6p_Aps3p_Apm3p_Apl5p_Vam3p_Clc1p_Chc1p_Arf1p_Swa2p_Vps1p
   4 H2O [cytoplasm] + 4 GTP [cytoplasm] + PAS_chr2-2_0350_GPI_G6_OG_M1_GOG_G1_mature [Golgi] -> 4 H+ [cytoplasm] + 4 Phosphate [cytoplasm] + 4 GDP [cytoplasm] + PAS_chr2-2_0350_folding [vacuolar membrane]

5456. PAS_chr2-2_0427 Signal peptidase
   H2O [cytoplasm] + PAS_chr2-2_0427_translocate_3 [cytoplasm] -> PAS_chr2-2_0427 [endoplasmic reticulum] + PAS_chr2-2_0427_sp [endoplasmic reticulum]

5457. PAS_chr2-2_0427_export sp to cytosol
   PAS_chr2-2_0427_sp [endoplasmic reticulum] -> PAS_chr2-2_0427_sp [cytoplasm]

5458. PAS_chr2-2_0427_ERADM_sec_Sbh1p_Sss1p_Ssh1p_Cdc48p_Ubx2p_Ufd1p_Npl4p_complex
   8 Ubiquitin_for_Transfer [cytoplasm] + PAS_chr2-2_0427_misf_G5 [endoplasmic reticulum] -> 8 Ubiquitin [cytoplasm] + PAS_chr2-2_0427_misf_G6 [cytoplasm]

5459. PAS_chr2-2_0427_COPII_common_ERGLA_Sec12p_Sar1p_Sec23p_Sec24p_Erv29p COPII formation
   PAS_chr2-2_0427_COP_coated [endoplasmic reticulum] -> PAS_chr2-2_0427_COP_coated [cytoplasm]

5460. PAS_chr2-2_0427_COPII_common_ERGLA_Ypt1p_Uso1p_bug1p_Bet3p_Bet5p_Trs20p_Trs23p_Trs31p_Trs33p COPII fusion
   H2O [cytoplasm] + GTP [cytoplasm] + PAS_chr2-2_0427_COP_coated [cytoplasm] -> H+ [cytoplasm] + Phosphate [cytoplasm] + GDP [cytoplasm] + PAS_chr2-2_0427 [Golgi]

5461. PAS chr2-2 0427 mature GLER COPI formation Arf1p Gea2p Rer1p Erd2p Cop1p Sec26p Sec27p Sec21p Ret2p Sec28p Ret3p
   2 H2O [cytoplasm] + 2 GTP [cytoplasm] + PAS_chr2-2_0427_mature [Golgi] -> 2 H+ [cytoplasm] + 2 Phosphate [cytoplasm] + 2 GDP [cytoplasm] + PAS_chr2-2_0427_mature_COPI_G1 [cytoplasm]

5462. PAS chr2-2 0427 mature GLER COPI uncoating and fission Rer1p Ret2p Cop1p Sec27p Sec21p Bet1p
   PAS_chr2-2_0427_mature_COPI_G1 [cytoplasm] -> PAS_chr2-2_0427_mature [endoplasmic reticulum]

5463. PAS_chr2-2_0427_mature_GLER3_final demand
   PAS_chr2-2_0427_mature [endoplasmic reticulum] -> PAS_chr2-2_0427_folding [endoplasmic reticulum membrane]

5464. Importing PAS_chr2-2_0445 into n
   PAS_chr2-2_0445_peptide [cytoplasm] -> PAS_chr2-2_0445_peptide [nucleus]

5465. export PAS_chr2-2_0445 subunit from n
   PAS_chr2-2_0445_subunit [nucleus] -> PAS_chr2-2_0445_subunit [cytoplasm]

5466. export PAS_chr2-2_0445 subunit from n
   PAS_chr2-2_0445_subunit [nucleus] -> PAS_chr2-2_0445_subunit [cytoplasm]

5467. PAS_chr2-2_0453_Post_translation_PSTA_sec_BIP_NEFS_complex
   6 H2O [cytoplasm] + 6 ATP [cytoplasm] + PAS_chr2-2_0453_translocate_3 [cytoplasm] -> 6 H+ [cytoplasm] + 6 Phosphate [cytoplasm] + 6 ADP [cytoplasm] + PAS_chr2-2_0453 [endoplasmic reticulum]

5468. PAS_chr2-2_0453_Signal peptidase
   H2O [cytoplasm] + PAS_chr2-2_0453_translocate_3 [cytoplasm] -> PAS_chr2-2_0453 [endoplasmic reticulum] + PAS_chr2-2_0453_sp [endoplasmic reticulum]

5469. PAS_chr2-2_0453_export sp to cytosol
   PAS_chr2-2_0453_sp [endoplasmic reticulum] -> PAS_chr2-2_0453_sp [cytoplasm]

5470. PAS_chr2-2_0453_Survaliancecplx formation of misfoled protein_Yos9p_Hrd1p_Hrd3p
   8 Ubiquitin_for_Transfer [cytoplasm] + PAS_chr2-2_0453_misf_G5 [endoplasmic reticulum] -> 8 Ubiquitin [cytoplasm] + PAS_chr2-2_0453_misf_G6 [cytoplasm]

5471. PAS_chr2-2_0453_COPII_common_ERGLA_Sec12p_Sar1p_Sec23p_Sec24p_Erv29p COPII formation
   PAS_chr2-2_0453_COP_coated [endoplasmic reticulum] -> PAS_chr2-2_0453_COP_coated [cytoplasm]

5472. PAS_chr2-2_0453_COPII_common_ERGLA_Ypt1p_Uso1p_bug1p_Bet3p_Bet5p_Trs20p_Trs23p_Trs31p_Trs33p COPII fusion
   H2O [cytoplasm] + GTP [cytoplasm] + PAS_chr2-2_0453_COP_coated [cytoplasm] -> H+ [cytoplasm] + Phosphate [cytoplasm] + GDP [cytoplasm] + PAS_chr2-2_0453 [Golgi]

5473. PAS chr2-2 0453 mature transportFromGolgiToOthercompartment
   PAS_chr2-2_0453_mature [Golgi] -> PAS_chr2-2_0453_folding [Golgi membrane]

5474. PAS_chr2-2_0475_Post_translation_PSTA_sec_BIP_NEFS_complex
   15 H2O [cytoplasm] + 15 ATP [cytoplasm] + PAS_chr2-2_0475_translocate_3 [cytoplasm] -> 15 H+ [cytoplasm] + 15 Phosphate [cytoplasm] + 15 ADP [cytoplasm] + PAS_chr2-2_0475 [endoplasmic reticulum]

5475. PAS_chr2-2_0475_Signal peptidase
   H2O [cytoplasm] + PAS_chr2-2_0475_translocate_3 [cytoplasm] -> PAS_chr2-2_0475 [endoplasmic reticulum] + PAS_chr2-2_0475_sp [endoplasmic reticulum]

5476. PAS_chr2-2_0475_export sp to cytosol
   PAS_chr2-2_0475_sp [endoplasmic reticulum] -> PAS_chr2-2_0475_sp [cytoplasm]

5477. PAS_chr2-2_0475_Survaliancecplx formation of misfoled protein_Yos9p_Hrd1p_Hrd3p
   8 Ubiquitin_for_Transfer [cytoplasm] + PAS_chr2-2_0475_misf_G5 [endoplasmic reticulum] -> 8 Ubiquitin [cytoplasm] + PAS_chr2-2_0475_misf_G6 [cytoplasm]

5478. PAS_chr2-2_0475_COPII_common_ERGLA_Sec12p_Sar1p_Sec23p_Sec24p_Erv29p COPII formation
   PAS_chr2-2_0475_COP_coated [endoplasmic reticulum] -> PAS_chr2-2_0475_COP_coated [cytoplasm]

5479. PAS_chr2-2_0475_COPII_common_ERGLA_Ypt1p_Uso1p_Bet3p_Bet5p_Trs20p_Trs23p_Trs31p_Trs33p COPII fusion
   H2O [cytoplasm] + GTP [cytoplasm] + PAS_chr2-2_0475_COP_coated [cytoplasm] -> H+ [cytoplasm] + Phosphate [cytoplasm] + GDP [cytoplasm] + PAS_chr2-2_0475 [Golgi]

5480. PAS chr2-2 0475 mature GLER COPI formation Arf1p Gea2p Rer1p Erd2p Cop1p Sec26p Sec27p Sec21p Ret2p Sec28p Ret3p
   2 H2O [cytoplasm] + 2 GTP [cytoplasm] + PAS_chr2-2_0475_mature [Golgi] -> 2 H+ [cytoplasm] + 2 Phosphate [cytoplasm] + 2 GDP [cytoplasm] + PAS_chr2-2_0475_mature_COPI_G1 [cytoplasm]

5481. PAS chr2-2 0475 mature GLER COPI uncoating and fission Rer1p Ret2p Cop1p Sec27p Sec21p Bet1p
   PAS_chr2-2_0475_mature_COPI_G1 [cytoplasm] -> PAS_chr2-2_0475_mature [endoplasmic reticulum]

5482. PAS_chr3_0197_Post_translation_PSTA_sec_BIP_NEFS_complex
   8 H2O [cytoplasm] + 8 ATP [cytoplasm] + PAS_chr3_0197_translocate_3 [cytoplasm] -> 8 H+ [cytoplasm] + 8 Phosphate [cytoplasm] + 8 ADP [cytoplasm] + PAS_chr3_0197 [endoplasmic reticulum]

5483. PAS_chr3_0197_Signal peptidase
   H2O [cytoplasm] + PAS_chr3_0197_translocate_3 [cytoplasm] -> PAS_chr3_0197 [endoplasmic reticulum] + PAS_chr3_0197_sp [endoplasmic reticulum]

5484. PAS_chr3_0197_export sp to cytosol
   PAS_chr3_0197_sp [endoplasmic reticulum] -> PAS_chr3_0197_sp [cytoplasm]

5485. PAS chr3 0197 M9 ERADM sec Sbh1p Sss1p Ssh1p Cdc48p Ubx2p Ufd1p Npl4p complex
   8 Ubiquitin_for_Transfer [cytoplasm] + PAS_chr3_0197_M9_misf_G5 [endoplasmic reticulum] -> 8 Ubiquitin [cytoplasm] + PAS_chr3_0197_M9_misf_G6 [cytoplasm]

5486. PAS chr3 0197 M9 ERAD sec Dsk2p Rad23p Png1p Uba1p complex
   PAS_chr3_0197_M9_misf_G6 [cytoplasm] -> 2 N-Acetyl-D-glucosamine 1-phosphate [cytoplasm] + 7 D-Mannose [endoplasmic reticulum] + PAS_chr3_0197_misfolding [cytoplasm]

5487. PAS_chr3_0197_M8_COPII_common_ERGLA_Sec12p_Sar1p_Sec23p_Sec24p_Erv29p COPII formation
   PAS_chr3_0197_M8_COP_coated [endoplasmic reticulum] -> PAS_chr3_0197_M8_COP_coated [cytoplasm]

5488. PAS_chr3_0197_M8_COPII_common_ERGLA_Ypt1p_Uso1p_bug1p_Bet3p_Bet5p_Trs20p_Trs23p_Trs31p_Trs33p COPII fusion
   H2O [cytoplasm] + GTP [cytoplasm] + PAS_chr3_0197_M8_COP_coated [cytoplasm] -> H+ [cytoplasm] + Phosphate [cytoplasm] + GDP [cytoplasm] + PAS_chr3_0197_M8 [Golgi]

5489. PAS chr3 0197 M8 GNG G4 mature GLER COPI formation Arf1p Gea2p Rer1p Erd2p Cop1p Sec26p Sec27p Sec21p Ret2p Sec28p Ret3p
   2 H2O [cytoplasm] + 2 GTP [cytoplasm] + PAS_chr3_0197_M8_GNG_G4_mature [Golgi] -> 2 H+ [cytoplasm] + 2 Phosphate [cytoplasm] + 2 GDP [cytoplasm] + PAS_chr3_0197_M8_GNG_G4_mature_COPI_G1 [cytoplasm]

5490. PAS chr3 0197 M8 GNG G4 mature GLER COPI uncoating and fission Rer1p Ret2p Cop1p Sec27p Sec21p Bet1p
   PAS_chr3_0197_M8_GNG_G4_mature_COPI_G1 [cytoplasm] -> PAS_chr3_0197_mature [endoplasmic reticulum]

5491. PAS_chr3_0197_M8_GNG_G4_mature_GLER3_final demand
   PAS_chr3_0197_mature [endoplasmic reticulum] -> PAS_chr3_0197_folding [endoplasmic reticulum membrane]

5492. PAS_chr3_0338_Post_translation_PSTA_sec_BIP_NEFS_complex
   5 H2O [cytoplasm] + 5 ATP [cytoplasm] + PAS_chr3_0338_translocate_3 [cytoplasm] -> 5 H+ [cytoplasm] + 5 Phosphate [cytoplasm] + 5 ADP [cytoplasm] + PAS_chr3_0338 [endoplasmic reticulum]

5493. PAS_chr3_0338_Signal peptidase
   H2O [cytoplasm] + PAS_chr3_0338_translocate_3 [cytoplasm] -> PAS_chr3_0338 [endoplasmic reticulum] + PAS_chr3_0338_sp [endoplasmic reticulum]

5494. PAS_chr3_0338_export sp to cytosol
   PAS_chr3_0338_sp [endoplasmic reticulum] -> PAS_chr3_0338_sp [cytoplasm]

5495. PAS chr3 0338 DSB M9 ERADM sec Sbh1p Sss1p Ssh1p Cdc48p Ubx2p Ufd1p Npl4p complex
   8 Ubiquitin_for_Transfer [cytoplasm] + PAS_chr3_0338_DSB_M9_misf_G5 [endoplasmic reticulum] -> 8 Ubiquitin [cytoplasm] + PAS_chr3_0338_DSB_M9_misf_G6 [cytoplasm]

5496. PAS chr3 0338 DSB M9 ERAD sec Dsk2p Rad23p Png1p Uba1p complex
   PAS_chr3_0338_DSB_M9_misf_G6 [cytoplasm] -> 2 N-Acetyl-D-glucosamine 1-phosphate [cytoplasm] + 7 D-Mannose [endoplasmic reticulum] + PAS_chr3_0338_misfolding [cytoplasm]

5497. PAS_chr3_0338_DSB_M8_COPII_common_ERGLA_Sec12p_Sar1p_Sec23p_Sec24p_Erv29p COPII formation
   PAS_chr3_0338_DSB_M8_COP_coated [endoplasmic reticulum] -> PAS_chr3_0338_DSB_M8_COP_coated [cytoplasm]

5498. PAS_chr3_0338_DSB_M8_COPII_common_ERGLA_Ypt1p_Uso1p_bug1p_Bet3p_Bet5p_Trs20p_Trs23p_Trs31p_Trs33p COPII fusion
   H2O [cytoplasm] + GTP [cytoplasm] + PAS_chr3_0338_DSB_M8_COP_coated [cytoplasm] -> H+ [cytoplasm] + Phosphate [cytoplasm] + GDP [cytoplasm] + PAS_chr3_0338_DSB_M8 [Golgi]

5499. PAS chr3 0338 DSB M8 GNG G4 mature GLER COPI formation Arf1p Gea2p Rer1p Erd2p Cop1p Sec26p Sec27p Sec21p Ret2p Sec28p Ret3p
   2 H2O [cytoplasm] + 2 GTP [cytoplasm] + PAS_chr3_0338_DSB_M8_GNG_G4_mature [Golgi] -> 2 H+ [cytoplasm] + 2 Phosphate [cytoplasm] + 2 GDP [cytoplasm] + PAS_chr3_0338_DSB_M8_GNG_G4_mature_COPI_G1 [cytoplasm]

5500. PAS chr3 0338 DSB M8 GNG G4 mature GLER COPI uncoating and fission Rer1p Ret2p Cop1p Sec27p Sec21p Bet1p
   PAS_chr3_0338_DSB_M8_GNG_G4_mature_COPI_G1 [cytoplasm] -> PAS_chr3_0338_mature [endoplasmic reticulum]

5501. PAS_chr3_0338_DSB_M8_GNG_G4_mature_GLER3_final demand
   PAS_chr3_0338_mature [endoplasmic reticulum] -> PAS_chr3_0338_folding [endoplasmic reticulum membrane]

5502. PAS_chr3_0343_Post_translation_PSTA_sec_BIP_NEFS_complex
   9 H2O [cytoplasm] + 9 ATP [cytoplasm] + PAS_chr3_0343_translocate_3 [cytoplasm] -> 9 H+ [cytoplasm] + 9 Phosphate [cytoplasm] + 9 ADP [cytoplasm] + PAS_chr3_0343 [endoplasmic reticulum]

5503. PAS_chr3_0343_Signal peptidase
   H2O [cytoplasm] + PAS_chr3_0343_translocate_3 [cytoplasm] -> PAS_chr3_0343 [endoplasmic reticulum] + PAS_chr3_0343_sp [endoplasmic reticulum]

5504. PAS_chr3_0343_export sp to cytosol
   PAS_chr3_0343_sp [endoplasmic reticulum] -> PAS_chr3_0343_sp [cytoplasm]

5505. PAS_chr3_0343_DSB_M9_Survaliancecplx formation of misfoled protein_Yos9p_Hrd1p_Hrd3p
   8 Ubiquitin_for_Transfer [cytoplasm] + PAS_chr3_0343_DSB_M9_misf_G5 [endoplasmic reticulum] -> 8 Ubiquitin [cytoplasm] + PAS_chr3_0343_DSB_M9_misf_G6 [cytoplasm]

5506. PAS chr3 0343 DSB M9 ERAD sec Dsk2p Rad23p Png1p Uba1p complex
   PAS_chr3_0343_DSB_M9_misf_G6 [cytoplasm] -> 4 N-Acetyl-D-glucosamine 1-phosphate [cytoplasm] + 14 D-Mannose [endoplasmic reticulum] + PAS_chr3_0343_misfolding [cytoplasm]

5507. PAS_chr3_0343_DSB_M8_COPII_common_ERGLA_Sec12p_Sar1p_Sec23p_Sec24p_Erv29p COPII formation
   PAS_chr3_0343_DSB_M8_COP_coated [endoplasmic reticulum] -> PAS_chr3_0343_DSB_M8_COP_coated [cytoplasm]

5508. PAS_chr3_0343_DSB_M8_COPII_common_ERGLA_Ypt1p_Uso1p_Bet3p_Bet5p_Trs20p_Trs23p_Trs31p_Trs33p COPII fusion
   H2O [cytoplasm] + GTP [cytoplasm] + PAS_chr3_0343_DSB_M8_COP_coated [cytoplasm] -> H+ [cytoplasm] + Phosphate [cytoplasm] + GDP [cytoplasm] + PAS_chr3_0343_DSB_M8 [Golgi]

5509. PAS chr3 0343 DSB M8 GNG G4 mature GLER COPI formation Arf1p Gea2p Rer1p Erd2p Cop1p Sec26p Sec27p Sec21p Ret2p Sec28p Ret3p
   2 H2O [cytoplasm] + 2 GTP [cytoplasm] + PAS_chr3_0343_DSB_M8_GNG_G4_mature [Golgi] -> 2 H+ [cytoplasm] + 2 Phosphate [cytoplasm] + 2 GDP [cytoplasm] + PAS_chr3_0343_DSB_M8_GNG_G4_mature_COPI_G1 [cytoplasm]

5510. PAS chr3 0343 DSB M8 GNG G4 mature GLER COPI uncoating and fission Rer1p Ret2p Cop1p Sec27p Sec21p Bet1p
   PAS_chr3_0343_DSB_M8_GNG_G4_mature_COPI_G1 [cytoplasm] -> PAS_chr3_0343_mature [endoplasmic reticulum]

5511. PAS_chr3_0343_DSB_M8_GNG_G4_mature_GLER3_final demand
   PAS_chr3_0343_mature [endoplasmic reticulum] -> PAS_chr3_0343_folding [endoplasmic reticulum membrane]

5512. PAS_chr3_0370_Post_translation_PSTA_sec_BIP_NEFS_complex
   16 H2O [cytoplasm] + 16 ATP [cytoplasm] + PAS_chr3_0370_translocate_3 [cytoplasm] -> 16 H+ [cytoplasm] + 16 Phosphate [cytoplasm] + 16 ADP [cytoplasm] + PAS_chr3_0370 [endoplasmic reticulum]

5513. PAS_chr3_0370_Signal peptidase
   H2O [cytoplasm] + PAS_chr3_0370_translocate_3 [cytoplasm] -> PAS_chr3_0370 [endoplasmic reticulum] + PAS_chr3_0370_sp [endoplasmic reticulum]

5514. PAS_chr3_0370_export sp to cytosol
   PAS_chr3_0370_sp [endoplasmic reticulum] -> PAS_chr3_0370_sp [cytoplasm]

5515. PAS_chr3_0370_M9_Survaliancecplx formation of misfoled protein_Yos9p_Hrd1p_Hrd3p
   8 Ubiquitin_for_Transfer [cytoplasm] + PAS_chr3_0370_M9_misf_G5 [endoplasmic reticulum] -> 8 Ubiquitin [cytoplasm] + PAS_chr3_0370_M9_misf_G6 [cytoplasm]

5516. PAS chr3 0370 M9 ERAD sec Dsk2p Rad23p Png1p Uba1p complex
   PAS_chr3_0370_M9_misf_G6 [cytoplasm] -> 2 N-Acetyl-D-glucosamine 1-phosphate [cytoplasm] + 7 D-Mannose [endoplasmic reticulum] + PAS_chr3_0370_misfolding [cytoplasm]

Subsystem: Transport